AGORA2 Streptococcus pneumoniae GA47461: genome-scale metabolic model of Streptococcus pneumoniae GA47461 (version 2.01)
AGORA2 reconstructs the metabolism of human-associated microbes: drafts from KBase/ModelSEED refined with the DEMETER pipeline (Heinken et al. 2023, PMID 36658342).

The model has 1074 reactions, 928 metabolites and 612 genes. Metabolites by compartment: cytosol 795, extracellular space 133.

Subsystems (reactions, genes):
- Exchange/demand reaction: 147, 108
- Transport, extracellular: 132, 110
- Glycerophospholipid metabolism: 123, 15
- Fatty acid synthesis: 92, 3
- Cell wall biosynthesis: 57, 21
- Nucleotide interconversion: 53, 24
- Glycolysis/gluconeogenesis: 30, 29
- Valine, leucine, and isoleucine metabolism: 22, 12
- Pyrimidine synthesis: 22, 16
- Folate metabolism: 21, 17
- Methionine and cysteine metabolism: 20, 21
- Starch and sucrose metabolism: 19, 7
- Ubiquinone and other terpenoid-quinone biosynthesis: 18, 1
- Peptide metabolism: 18, 2
- Pentose phosphate pathway: 18, 18
- Pyruvate metabolism: 15, 18
- Arginine and proline metabolism: 14, 10
- Aminosugar metabolism: 14, 15
- CoA synthesis: 12, 9
- Glycine, serine, alanine, and threonine metabolism: 12, 9
- Vitamin B12 metabolism: 11, 1
- Purine synthesis: 11, 9
- Phenylalanine metabolism: 11, 12
- NAD metabolism: 11, 9
- Galactose metabolism: 10, 12
- Terpenoid backbone biosynthesis: 9, 1
- Thiamine metabolism: 9, 12
- Lysine metabolism: 8, 8
- Tryptophan metabolism: 8, 11
- Plant polysaccharide degradation: 8, 2
- Purine catabolism: 7, 6
- Alanine and aspartate metabolism: 7, 8
- Heme synthesis: 7, 2
- Pyrimidine catabolism: 7, 6
- Pentose and glucuronate interconversions: 6, 4
- Glutamate metabolism: 6, 5
- Fructose and mannose metabolism: 6, 8
- Glutathione metabolism: 5, 3
- Squalene and cholesterol synthesis: 5, 5
- Vitamin B6 metabolism: 4, 5
- Nucleotide salvage pathway: 4, 4
- Reactions with no subsystem: 4, 5
- Vitamin B2 metabolism: 4, 4
- Urea cycle: 4, 2
- Tetrahydrobiopterin metabolism: 3, 2
- Cholesterol metabolism: 3, 2
- Hyaluronan metabolism: 3, 0
- Inositol phosphate metabolism: 3, 1
- Propanoate metabolism: 3, 4
- Tyrosine metabolism: 3, 4
- Butanoate metabolism: 2, 5
- Fatty acid oxidation: 2, 3
- Drug metabolism: 2, 2
- Citric acid cycle: 2, 0
- tRNA Charging: 2, 1
- ROS detoxification: 2, 2
- Benzoate degradation: 1, 1
- Ascorbate and aldarate metabolism: 1, 1
- Beta-alanine metabolism: 1, 0
- Biotin metabolism: 1, 3
- Lipopolysaccharide biosynthesis: 1, 1
- Miscellaneous: 1, 1
- Biosynthesis of siderophore group nonribosomal peptides: 1, 1
- Glyoxylate and dicarboxylate metabolism: 1, 1
- Oxidative phosphorylation: 1, 1
- Lipoate metabolism: 1, 1
- Others: 1, 2
- Sulfur metabolism: 1, 2
- Unassigned: 1, 2